AGORA2 Enterococcus faecalis 2630V05: Lysine metabolism
Organism: Enterococcus faecalis 2630V05
7 reactions and 6 genes.

- L-Aspartate 4-semialdehyde + Pyruvate ⇌ 4-hydroxy-tetrahydrodipicolinate + Water + proton in the cytosol. 4-hydroxy-tetrahydrodipicolinate synthase, encoded by 1151196.3.179.peg.
- 4-hydroxy-tetrahydrodipicolinate + proton + Nicotinamide adenine dinucleotide - reduced ⇌ Water + Nicotinamide adenine dinucleotide + 2,3,4,5-Tetrahydrodipicolinate in the cytosol. 4-hydroxy-tetrahydrodipicolinate reductase, encoded by 1151196.3.473.peg.
- L-glutamate + Water + proton + 2,3,4,5-Tetrahydrodipicolinate → LL-2,6-Diaminoheptanedioate + 2-Oxoglutarate in the cytosol. L,L-diaminopimelate aminotransferase (irreversible), encoded by 1151196.3.129.peg.
- LL-2,6-Diaminoheptanedioate ⇌ meso-2,6-Diaminoheptanedioate in the cytosol. diaminopimelate epimerase (EC 5.1.1.7), encoded by Q9M_RS12015.
- 2-Oxoglutarate + N6-Acetyl-LL-2,6-diaminoheptanedioate ⇌ N Acetyl L 2 amino 6 oxopimelate + L-glutamate in the cytosol. Acetyl-L,L-diaminopimelate aminotransferase (EC 2.6.1.-), encoded by 1151196.3.130.peg.
- Water + N6-Acetyl-LL-2,6-diaminoheptanedioate → LL-2,6-Diaminoheptanedioate + Acetate in the cytosol. N-acetyl-L,L-diaminopimelate deacetylase irreversible, encoded by 1151196.3.1660_17.peg.
- proton + L-lysine → 1,5-Diaminopentane + Carbon dioxide in the cytosol. lysine decarboxylase (EC 4.1.1.18), no gene assigned.